# Secondary bile acid biosynthesis - Clostridium botulinum F 230613
KEGG pathway cbm00121
Organism: Clostridium botulinum F 230613 (Prokaryotes > Bacteria > Clostridia > Clostridium)
Genes are placed on KEGG's reference pathway by orthology. The organism may not use every step.
Class: Metabolism > Lipid metabolism

The secondary bile acids are derived from the primary bile acids by the enzymatic action of intestinal bacteria through the process of deconjugation and dehydroxylation. The secondary bile acids in humans include deoxycholic acid and lithocholic acid, formed from the 7alpha-dehydroxylation of cholic acid and chenodeoxycholic acid, respectively.

Genes
- CBF_2236: linear amide C-N hydrolase, choloylglycine hydrolase family [K01442; EC 3.5.1.24]
